Steroid Metabolism in an organism or community that the file does not name
Subsystem of Skeletal Muscle ['T3(81385)'] (ACabbia/tissueModels-distance), a genome-scale metabolic model of an organism or community that the file does not name. It holds 8 reactions and 11 genes.
The model file names no subsystems; reactions are grouped by the subsystem or pathway that their identifiers have in BiGG, VMH, KEGG or MetaCyc, so a group may be only a fragment of its pathway.

- cortisone + H+ + NADPH(4-) <=> cortisol + NADP(3-) in the endoplasmic reticulum. 11-beta-hydroxysteroid dehydrogenase type 1 (EC 1.1.1.146), encoded by HGNC:5208.
- cortisone + H+ + NADH(2-) <=> cortisol + NAD(1-) in the endoplasmic reticulum. 11-beta-hydroxysteroid dehydrogenase type 2 (EC 1.1.1.146), encoded by HGNC:5209.
- Estrone cytosol + H+ + NADPH(4-) <=> 17beta-estradiol + NADP(3-) in the cytoplasm. testicular 17-beta-hydroxysteroid dehydrogenase (EC 1.1.1.51, 1.1.1.62), encoded by HGNC:3554 or HGNC:5210.
- Estrone cytosol + H+ + NADPH(4-) => 17beta-estradiol + NADP(3-) in the endoplasmic reticulum. testicular 17-beta-hydroxysteroid dehydrogenase (EC 1.1.1.51, 1.1.1.62), encoded by HGNC:5215.
- Estrone cytosol + H+ + NADH(2-) => 17beta-estradiol + NAD(1-) in the endoplasmic reticulum. 17-beta-hydroxysteroid dehydrogenase (EC 1.1.1.51, 1.1.1.62), encoded by HGNC:5211.
- androsterone + UDP-alpha-D-glucuronate(3-) => androsterone 3-glucosiduronic acid + UDP(3-) in the endoplasmic reticulum. UDP-glucuronosyltransferase 1-10 precursor, microsomal (EC 2.4.1.17), encoded by HGNC:12531 or HGNC:12540 or HGNC:12547 or HGNC:12554 or HGNC:13479.
- testosterone + UDP-alpha-D-glucuronate(3-) => testosterone 17-glucosiduronic acid + UDP(3-) in the endoplasmic reticulum. UDP-glucuronosyltransferase 1-10 precursor, microsomal (EC 2.4.1.17), encoded by HGNC:12531 or HGNC:12540 or HGNC:13479.
- 17beta-hydroxy-5alpha-androstan-3-one + UDP-alpha-D-glucuronate(3-) => 5alpha-Dihydrotestosterone glucuronide + UDP(3-) in the endoplasmic reticulum. UDP-glucuronosyltransferase 1-10 precursor, microsomal, encoded by HGNC:13479.

Genes: HGNC:5208, HGNC:5209, HGNC:3554, HGNC:5210, HGNC:5215, HGNC:5211, HGNC:12531, HGNC:12540, HGNC:12547, HGNC:12554, HGNC:13479